One subsystem of ATLASmodel_new (apachecolab/GEM-Generation-Pipeline), a genome-scale metabolic model of an organism or community that the file does not name: 32 reactions.
The model file names no subsystems; reactions are grouped by the subsystem or pathway that their identifiers have in BiGG, VMH, KEGG or MetaCyc, so a group may be only a fragment of its pathway.

1. R14120
   NADPH + Oxygen + H+ + L-Valine ⇌ H2O + NADP+|NADP|Nicotinamideadenine dinucleotide phosphate|beta-Nicotinamideadenine dinucleotide phosphate|TPN|Triphosphopyridinenucleotide| + N-Hydroxy-L-valine
   KEGG R10031

2. R13935
   NADPH + Oxygen + H+ + N-Hydroxy-L-valine ⇌ H2O + NADP+|NADP|Nicotinamideadenine dinucleotide phosphate|beta-Nicotinamideadenine dinucleotide phosphate|TPN|Triphosphopyridinenucleotide| + N,N-Dihydroxy-L-valine
   KEGG R10032

3. R13904
   NADPH + Oxygen + H+ + N-Hydroxy-L-phenylalanine ⇌ H2O + NADP+|NADP|Nicotinamideadenine dinucleotide phosphate|beta-Nicotinamideadenine dinucleotide phosphate|TPN|Triphosphopyridinenucleotide| + N,N-Dihydroxy-L-phenylalanine
   KEGG R09580

4. R13934
   NADPH + Oxygen + H+ + N-Hydroxy-L-isoleucine ⇌ H2O + NADP+|NADP|Nicotinamideadenine dinucleotide phosphate|beta-Nicotinamideadenine dinucleotide phosphate|TPN|Triphosphopyridinenucleotide| + N,N-Dihydroxy-L-isoleucine
   KEGG R10028

5. R14240
   NADPH + Oxygen + H+ + L-Isoleucine ⇌ H2O + NADP+|NADP|Nicotinamideadenine dinucleotide phosphate|beta-Nicotinamideadenine dinucleotide phosphate|TPN|Triphosphopyridinenucleotide| + N-Hydroxy-L-isoleucine
   KEGG R10027

6. R14315
   NADPH + Oxygen + L-Phenylalanine + H+ ⇌ H2O + NADP+|NADP|Nicotinamideadenine dinucleotide phosphate|beta-Nicotinamideadenine dinucleotide phosphate|TPN|Triphosphopyridinenucleotide| + N-Hydroxy-L-phenylalanine
   KEGG R09579

7. R14317
   NADPH + Oxygen + H+ + L-Tyrosine ⇌ H2O + NADP+|NADP|Nicotinamideadenine dinucleotide phosphate|beta-Nicotinamideadenine dinucleotide phosphate|TPN|Triphosphopyridinenucleotide| + N-Hydroxy-L-tyrosine
   KEGG R00730

8. R14725
   H2O + NADP+|NADP|Nicotinamideadenine dinucleotide phosphate|beta-Nicotinamideadenine dinucleotide phosphate|TPN|Triphosphopyridinenucleotide| + N,N-Dihydroxy-L-tyrosine ⇌ NADPH + Oxygen + H+ + N-Hydroxy-L-tyrosine
   KEGG R04460

9. R128776
   H2O + Taxiphyllin ⇌ D-Glucose + 4-Hydroxymandelonitrile
   KEGG R10035

10. R128736
   H2O + Prunasin ⇌ D-Glucose + Mandelonitrile
   KEGG R02558

11. R128755
   H2O + Linamarin ⇌ D-Glucose + Acetone cyanohydrin
   KEGG R10040

12. R42537
   UDP-glucose + Acetone cyanohydrin ⇌ UDP + Linamarin
   KEGG R03625

13. R132092
   Cyanide ion + Acetone ⇌ Acetone cyanohydrin
   KEGG R01553

14. R129035
   H2O + Amygdalin ⇌ D-Glucose + Prunasin
   KEGG R02985

15. R129040
   H2O + Lotaustralin ⇌ D-Glucose + (2R)-2-Hydroxy-2-methylbutanenitrile
   KEGG R10039

16. R42356
   UDP-glucose + (2R)-2-Hydroxy-2-methylbutanenitrile ⇌ UDP + Lotaustralin
   KEGG R10037

17. R132095
   Cyanide ion + Methyl ethyl ketone ⇌ (2R)-2-Hydroxy-2-methylbutanenitrile
   KEGG R09358

18. R42469
   UDP-glucose + Mandelonitrile ⇌ UDP + Prunasin
   KEGG R10638

19. R42482
   UDP-glucose + Prunasin ⇌ UDP + Amygdalin
   KEGG R10639

20. R132090
   Cyanide ion + Aromatic aldehyde ⇌ Mandelonitrile
   KEGG R01767

21. R132091
   Cyanide ion + 4-Hydroxybenzaldehyde ⇌ 4-Hydroxymandelonitrile
   KEGG R02676

22. R129857
   H2O + Formamide ⇌ Ammonia + Formate
   KEGG R00524

23. R130598
   2 H2O + Cyanide ion ⇌ Ammonia + Formate
   KEGG R00152

24. R130168
   H2O + gamma-Glutamyl-beta-cyanoalanine ⇌ L-Glutamate + 3-Cyano-L-alanine
   KEGG R03970

25. R130607
   Ammonia + L-Aspartate ⇌ 2 H2O + 3-Cyano-L-alanine
   KEGG R00486

26. R131331
   3-Cyano-L-alanine ⇌ CO2 + 3-Aminopropiononitrile
   KEGG R06614

27. R130190
   H2O + gamma-Glutamyl-beta-aminopropiononitrile ⇌ L-Glutamate + 3-Aminopropiononitrile
   KEGG R03971

28. R130584
   Ammonia + L-Glutamate ⇌ 2 H2O + gamma-Amino-gamma-cyanobutanoate
   KEGG R01887

29. R132896
   L-Asparagine ⇌ H2O + 3-Cyano-L-alanine
   KEGG R01267

30. R130583
   Ammonia + L-Alanine ⇌ 2 H2O + alpha-Aminopropiononitrile
   KEGG R03542

31. R133380
   (Z)-Phenylacetaldehyde oxime ⇌ H2O + Phenylacetonitrile
   KEGG R07638

32. R137631
   UDP-glucose + (S)-4-Hydroxymandelonitrile ⇌ UDP + Dhurrin
   KEGG R04296

Subsystem: Cyanoamino acid metabolism